One subsystem of MAG1 (Sahak212/metabolic_models), a genome-scale metabolic model of an organism or community that the file does not name: 16 reactions and 6 genes.

reaction | equation | compartment | EC | gene rule | PMID
Adenosine aminohydrolase | H+ + H2O + Adenosine => NH3 + Inosine | cytosol | 3.5.4.4 | gnl_Prokka_MAG1_2_1686593_1687753 | -
inosine:phosphate alpha-D-ribosyltransferase | Phosphate + Inosine <=> Ribose 1-phosphate + HYXN | cytosol | 2.4.2.1 | - | -
Deoxyinosine:orthophosphate ribosyltransferase | Phosphate + Deoxyinosine <=> HYXN + deoxyribose-1-phosphate | cytosol | 2.4.2.2, 2.4.2.4 | gnl_Prokka_MAG1_2_1238230_1236728 | -
Deoxyguanosine:orthophosphate ribosyltransferase | Phosphate + Deoxyguanosine <=> Guanine + deoxyribose-1-phosphate | cytosol | 2.4.2.2, 2.4.2.4 | gnl_Prokka_MAG1_2_1238230_1236728 | -
guanosine:phosphate alpha-D-ribosyltransferase | Phosphate + Guanosine <=> Ribose 1-phosphate + Guanine | cytosol | 2.4.2.1 | - | -
D-Ribose 1,5-phosphomutase | Ribose 1-phosphate <=> ribose-5-phosphate | cytosol | 5.4.2.2, 2.7.5.1 | gnl_Prokka_MAG1_2_52762_51476 or gnl_Prokka_MAG1_2_114442_115677 | -
Adenosine:phosphate alpha-D-ribosyltransferase | Phosphate + Adenosine <=> Adenine + Ribose 1-phosphate | cytosol | 2.4.2.1 | - | -
Deoxyadenosine:orthophosphate ribosyltransferase | Phosphate + Deoxyadenosine <=> Adenine + deoxyribose-1-phosphate | cytosol | 2.4.2.1 | - | -
deoxyuridine:orthophosphate 2-deoxy-D-ribosyltransferase | Phosphate + Deoxyuridine <=> Uracil + deoxyribose-1-phosphate | cytosol | 2.4.2.2, 2.4.2.4 | gnl_Prokka_MAG1_2_1238230_1236728 | -
2-Deoxy-D-ribose 1-phosphate 1,5-phosphomutase | deoxyribose-1-phosphate <=> deoxyribose-5-phosphate | cytosol | 5.4.2.7, 2.7.5.6 | gnl_Prokka_MAG1_2_52762_51419 or gnl_Prokka_MAG1_2_114442_115656 | -
purine-nucleoside:phosphate ribosyltransferase | Phosphate + Nebularine <=> Ribose 1-phosphate + Purine | cytosol | 2.4.2.1 | - | -
D-Ribose 1,5-phosphomutase | Ribose 1-phosphate <=> alpha-D-Ribose 5-phosphate | cytosol | 5.4.2.2, 2.7.5.1 | gnl_Prokka_MAG1_2_52762_51476 or gnl_Prokka_MAG1_2_114442_115677 | -
N-Ribosylnicotinamide:orthophosphate ribosyltransferase | Phosphate + N-Ribosylnicotinamide => H+ + Ribose 1-phosphate + Nicotinamide | cytosol | 2.4.2.1 | - | -
Nicotinate D-ribonucleoside:orthophosphate ribosyltransferase | Phosphate + Nicotinate D-ribonucleoside => H+ + Ribose 1-phosphate + Niacin | cytosol | 2.4.2.1 | - | -
Xanthosine:orthophosphate ribosyltransferase | Phosphate + Xanthosine => Ribose 1-phosphate + XAN | cytosol | 2.4.2.1 | - | -
Deoxyadenosine aminohydrolase | H+ + H2O + Deoxyadenosine => NH3 + Deoxyinosine | cytosol | 3.5.4.4 | gnl_Prokka_MAG1_2_1686593_1687753 | -

Genes: gnl_Prokka_MAG1_2_52762_51476, gnl_Prokka_MAG1_2_114442_115677, gnl_Prokka_MAG1_2_1686593_1687753, gnl_Prokka_MAG1_2_1238230_1236728, gnl_Prokka_MAG1_2_52762_51419, gnl_Prokka_MAG1_2_114442_115656

Subsystem: purine ribonucleosides degradation